Cardiolipin Biosynthesis CL(8:0/13:0/13:0/17:0) (SMP0668672)

Organism: Rattus norvegicus
Category: Metabolite Pathway / Metabolic
Propagated by homology from SMP0227518

Description:
Cardiolipin (CL) is an important component of the inner mitochondrial membrane where it constitutes about 20% of the total lipid composition. It is essential for the optimal function of numerous enzymes that are involved in mitochondrial energy metabolism (Wikipedia). Cardiolipin biosynthesis occurs mainly in the mitochondria, but there also exists an alternative synthesis route for CDP-diacylglycerol that takes place in the endoplasmic reticulum. This second route may supplement this pathway. All membrane-localized enzymes are coloured dark green in the image. First, dihydroxyacetone phosphate (or glycerone phosphate) from glycolysis is used by the cytosolic enzyme glycerol-3-phosphate dehydrogenase [NAD(+)] to synthesize sn-glycerol 3-phosphate. Second, the mitochondrial outer membrane enzyme glycerol-3-phosphate acyltransferase esterifies an acyl-group to the sn-1 position of sn-glycerol 3-phosphate to form 1-acyl-sn-glycerol 3-phosphate (lysophosphatidic acid or LPA). Third, the enzyme 1-acyl-sn-glycerol-3-phosphate acyltransferase converts LPA into phosphatidic acid (PA or 1,2-diacyl-sn-glycerol 3-phosphate) by esterifying an acyl-group to the sn-2 position of the glycerol backbone. PA is then transferred to the inner mitochondrial membrane to continue cardiolipin synthesis. Fourth, magnesium-dependent phosphatidate cytidylyltransferase catalyzes the conversion of PA into CDP-diacylglycerol. Fifth, CDP-diacylglycerol--glycerol-3-phosphate 3-phosphatidyltransferase synthesizes phosphatidylglycerophosphate (PGP). Sixth, phosphatidylglycerophosphatase and protein-tyrosine phosphatase dephosphorylates PGP to form phosphatidylglycerol (PG). Last, cardiolipin synthase catalyzes the synthesis of cardiolipin by transferring a phosphatidyl group from a second CDP-diacylglycerol to PG. It requires a divalent metal cation cofactor.

References:
PMID 15057822, PMID 22673903, PMID 15489334, PMID 15632090